A KEGG organism pathway
Organism: Acetobacter pasteurianus 386B (Prokaryotes > Bacteria > Alphaproteobacteria > Acetobacter) (part 2 of 6)
Derived from the reference map by orthology, which does not show that the pathway is active here.

Reaction sequence 10
Step 3: New starting compound: GDP <=> dGDP. dGDP + Thioredoxin disulfide + H2O <=> GDP + Thioredoxin (R02019, EC 1.17.4.1). Catalysed by ribonucleoside-diphosphate reductase alpha chain: APA386B_1718, nrdA; ribonucleoside-diphosphate reductase beta chain: nrdF.
Step 4: dGDP <=> dGTP. ATP + dGDP <=> ADP + dGTP (R01857, EC 2.7.4.6). Catalysed by nucleoside-diphosphate kinase: ndk.
Step 5: New starting compound: CDP <=> dCDP. dCDP + Thioredoxin disulfide + H2O <=> Thioredoxin + CDP (R02024, EC 1.17.4.1). Catalysed by ribonucleoside-diphosphate reductase alpha chain: APA386B_1718, nrdA; ribonucleoside-diphosphate reductase beta chain: nrdF.
Step 6: dCDP <=> dCTP. ATP + dCDP <=> ADP + dCTP (R02326, EC 2.7.4.6). Catalysed by nucleoside-diphosphate kinase: ndk.
Step 7: New starting compound: UDP <=> dUDP. dUDP + Thioredoxin disulfide + H2O <=> Thioredoxin + UDP (R02018, EC 1.17.4.1). Catalysed by ribonucleoside-diphosphate reductase alpha chain: APA386B_1718, nrdA; ribonucleoside-diphosphate reductase beta chain: nrdF.
Step 8: dUDP <=> dUTP. ATP + dUDP <=> ADP + dUTP (R02331, EC 2.7.4.6). Catalysed by nucleoside-diphosphate kinase: ndk.

Reaction sequence 11
Step 1: GTP <=> Formamidopyrimidine nucleoside triphosphate. GTP + H2O <=> Formamidopyrimidine nucleoside triphosphate (R00428, EC 3.5.4.16). Catalysed by GTP cyclohydrolase IA: folE (APA386B_1P123), folE (APA386B_755).
Step 2: Formamidopyrimidine nucleoside triphosphate <=> 2,5-Diaminopyrimidine nucleoside triphosphate. Formamidopyrimidine nucleoside triphosphate + H2O <=> 2,5-Diaminopyrimidine nucleoside triphosphate + Formate (R05046, EC 3.5.4.16). Catalysed by GTP cyclohydrolase IA: folE.
Step 3: 2,5-Diaminopyrimidine nucleoside triphosphate <=> 2,5-Diamino-6-(5'-triphosphoryl-3',4'-trihydroxy-2'-oxopentyl)-amino-4-oxopyrimidine (R05048, EC 3.5.4.16). Catalysed by GTP cyclohydrolase IA: folE.
Step 4: 2,5-Diamino-6-(5'-triphosphoryl-3',4'-trihydroxy-2'-oxopentyl)-amino-4-oxopyrimidine <=> 7,8-Dihydroneopterin 3'-triphosphate. 7,8-Dihydroneopterin 3'-triphosphate + H2O <=> 2,5-Diamino-6-(5'-triphosphoryl-3',4'-trihydroxy-2'-oxopentyl)-amino-4-oxopyrimidine (R04639, EC 3.5.4.16). Catalysed by GTP cyclohydrolase IA: folE.
Step 5: 7,8-Dihydroneopterin 3'-triphosphate <=> 6-Carboxy-5,6,7,8-tetrahydropterin. 7,8-Dihydroneopterin 3'-triphosphate + H2O <=> 6-Carboxy-5,6,7,8-tetrahydropterin + Acetaldehyde + Triphosphate (R09959, EC 4.1.2.50). Catalysed by 6-pyruvoyltetrahydropterin/6-carboxytetrahydropterin synthase: APA386B_2676.
Step 6: 6-Carboxy-5,6,7,8-tetrahydropterin <=> 7-Carboxy-7-carbaguanine. 6-Carboxy-5,6,7,8-tetrahydropterin <=> 7-Carboxy-7-carbaguanine + Ammonia (R10002, EC 4.3.99.3). Catalysed by 7-carboxy-7-deazaguanine synthase: APA386B_2678.
Step 7: 7-Carboxy-7-carbaguanine <=> 7-Cyano-7-carbaguanine. 2 ATP + Ammonia + 7-Carboxy-7-carbaguanine <=> 2 AMP + 2 Diphosphate + 7-Cyano-7-carbaguanine (R09978, EC 6.3.4.20). Catalysed by 7-cyano-7-deazaguanine synthase: exsB (APA386B_2677).
Step 8: 7-Cyano-7-carbaguanine <=> 7-Aminomethyl-7-carbaguanine. 7-Aminomethyl-7-carbaguanine + 2 NADP+ <=> 7-Cyano-7-carbaguanine + 2 NADPH + 2 H+ (R07605, EC 1.7.1.13). Catalysed by 7-cyano-7-deazaguanine reductase: queF (APA386B_1609).

Reaction sequence 12
Step 1: Phosphoenolpyruvate + D-Erythrose 4-phosphate <=> 2-Dehydro-3-deoxy-D-arabino-heptonate 7-phosphate. Phosphoenolpyruvate + D-Erythrose 4-phosphate + H2O <=> 2-Dehydro-3-deoxy-D-arabino-heptonate 7-phosphate + Orthophosphate (R01826, EC 2.5.1.54). Catalysed by 3-deoxy-7-phosphoheptulonate synthase: aroG (APA386B_821).
Step 2: 2-Dehydro-3-deoxy-D-arabino-heptonate 7-phosphate <=> 3-Dehydroquinate. 2-Dehydro-3-deoxy-D-arabino-heptonate 7-phosphate <=> 3-Dehydroquinate + Orthophosphate (R03083, EC 4.2.3.4). Catalysed by shikimate kinase / 3-dehydroquinate synthase: APA386B_2293.
Step 3: 3-Dehydroquinate <=> 3-Dehydroshikimate. 3-Dehydroquinate <=> 3-Dehydroshikimate + H2O (R03084, EC 4.2.1.10). Catalysed by 3-dehydroquinate dehydratase II: aroQ (APA386B_1330).
Step 4: 3-Dehydroshikimate <=> Shikimate. Shikimate + NADP+ <=> 3-Dehydroshikimate + NADPH + H+ (R02413, EC 1.1.1.25). Catalysed by shikimate dehydrogenase: aroE (APA386B_2372).
Step 5: Shikimate <=> Shikimate 3-phosphate. ATP + Shikimate <=> ADP + Shikimate 3-phosphate (R02412, EC 2.7.1.71). Catalysed by shikimate kinase / 3-dehydroquinate synthase: APA386B_2293.
Step 6: Shikimate 3-phosphate <=> 5-O-(1-Carboxyvinyl)-3-phosphoshikimate. Phosphoenolpyruvate + Shikimate 3-phosphate <=> Orthophosphate + 5-O-(1-Carboxyvinyl)-3-phosphoshikimate (R03460, EC 2.5.1.19). Catalysed by 3-phosphoshikimate 1-carboxyvinyltransferase: aroA (APA386B_1542).
Step 7: 5-O-(1-Carboxyvinyl)-3-phosphoshikimate <=> Chorismate. 5-O-(1-Carboxyvinyl)-3-phosphoshikimate <=> Chorismate + Orthophosphate (R01714, EC 4.2.3.5). Catalysed by chorismate synthase: aroC (APA386B_2673).

Reaction sequence 13
Step 1: D-Fructose 6-phosphate <=> D-Glucosamine 6-phosphate. L-Glutamine + D-Fructose 6-phosphate <=> L-Glutamate + D-Glucosamine 6-phosphate (R00768, EC 2.6.1.16). Catalysed by glutamine---fructose-6-phosphate transaminase (isomerizing): glmS (APA386B_546).
Step 2: D-Glucosamine 6-phosphate <=> alpha-D-Glucosamine 1-phosphate. alpha-D-Glucosamine 1-phosphate <=> D-Glucosamine 6-phosphate (R02060, EC 5.4.2.10). Catalysed by phosphoglucosamine mutase: glmM (APA386B_1420).
Step 3: alpha-D-Glucosamine 1-phosphate <=> N-Acetyl-alpha-D-glucosamine 1-phosphate. Acetyl-CoA + alpha-D-Glucosamine 1-phosphate <=> CoA + N-Acetyl-alpha-D-glucosamine 1-phosphate (R05332, EC 2.3.1.157). Catalysed by bifunctional UDP-N-acetylglucosamine pyrophosphorylase / glucosamine-1-phosphate N-acetyltransferase: glmU (APA386B_545).
Step 4: N-Acetyl-alpha-D-glucosamine 1-phosphate <=> UDP-N-acetyl-alpha-D-glucosamine. UTP + N-Acetyl-alpha-D-glucosamine 1-phosphate <=> Diphosphate + UDP-N-acetyl-alpha-D-glucosamine (R00416, EC 2.7.7.23). Catalysed by bifunctional UDP-N-acetylglucosamine pyrophosphorylase / glucosamine-1-phosphate N-acetyltransferase: glmU.
Step 5: UDP-N-acetyl-alpha-D-glucosamine <=> UDP-N-acetyl-3-(1-carboxyvinyl)-D-glucosamine. Phosphoenolpyruvate + UDP-N-acetyl-alpha-D-glucosamine <=> UDP-N-acetyl-3-(1-carboxyvinyl)-D-glucosamine + Orthophosphate (R00660, EC 2.5.1.7). Catalysed by UDP-N-acetylglucosamine 1-carboxyvinyltransferase: murA (APA386B_1871).
Step 6: UDP-N-acetyl-3-(1-carboxyvinyl)-D-glucosamine <=> UDP-N-acetylmuramate. UDP-N-acetylmuramate + NAD+ <=> UDP-N-acetyl-3-(1-carboxyvinyl)-D-glucosamine + NADH + H+ (R03191, EC 1.3.1.98). Catalysed by UDP-N-acetylmuramate dehydrogenase: murB (APA386B_805). Alternatively: UDP-N-acetylmuramate + NADP+ <=> UDP-N-acetyl-3-(1-carboxyvinyl)-D-glucosamine + NADPH + H+ (R03192, EC 1.3.1.98). Catalysed by UDP-N-acetylmuramate dehydrogenase: murB.

Reaction sequence 14 (genes listed for only part of it)
Step 1: Oxaloacetate + Propanoyl-CoA <=> 2-Methylcitrate. 2-Methylcitrate + CoA <=> Propanoyl-CoA + Oxaloacetate + H2O (R00931, EC 2.3.3.5). Catalysed by 2-methylcitrate synthase: prpC.
Step 2: 2-Methylcitrate <=> 2-Methyl-trans-aconitate. Reaction R11263. No gene is listed for this step.
Step 3: 2-Methyl-trans-aconitate <=> (Z)-But-2-ene-1,2,3-tricarboxylate. Reaction R11264. No gene is listed for this step.
- Alternative to steps 2-3: 2-Methylcitrate <=> (Z)-But-2-ene-1,2,3-tricarboxylate. 2-Methylcitrate <=> (Z)-But-2-ene-1,2,3-tricarboxylate + H2O (R04424, EC 4.2.1.79). Catalysed by 2-methylcitrate dehydratase: prpD (APA386B_1840).
Step 4: (Z)-But-2-ene-1,2,3-tricarboxylate <=> (2S,3R)-3-Hydroxybutane-1,2,3-tricarboxylate. (2S,3R)-3-Hydroxybutane-1,2,3-tricarboxylate <=> (Z)-But-2-ene-1,2,3-tricarboxylate + H2O (R04425, EC 4.2.1.99). Catalysed by aconitate hydratase A / 2-methylisocitrate dehydratase: acnA.
Step 5: (2S,3R)-3-Hydroxybutane-1,2,3-tricarboxylate <=> Succinate. (2S,3R)-3-Hydroxybutane-1,2,3-tricarboxylate <=> Pyruvate + Succinate (R00409, EC 4.1.3.30). Catalysed by methylisocitrate lyase: prpB (APA386B_1842).
Step 6: Succinate <=> Fumarate. Reaction R02164 (sdhA, sdhB, sdhC, sdhD), as in step 8 of reaction sequence 2.
Step 7: Fumarate <=> (S)-Malate. Reaction R01082 (fumA, fumC), as in step 9 of reaction sequence 2.
Step 8: (S)-Malate <=> Oxaloacetate. Reaction R00361 (mqo), as in step 10 of reaction sequence 2.

Reaction sequence 15
Step 1: Chorismate <=> Anthranilate. Chorismate + Ammonia <=> Anthranilate + Pyruvate + H2O (R00985, EC 4.1.3.27). Catalysed by anthranilate synthase component I: trpE (APA386B_2743); anthranilate synthase component II: trpG (APA386B_2742). Alternatively: Chorismate + L-Glutamine <=> Anthranilate + Pyruvate + L-Glutamate (R00986, EC 4.1.3.27). Catalysed by anthranilate synthase component I: trpE; anthranilate synthase component II: trpG.
Step 2: Anthranilate <=> N-(5-Phospho-D-ribosyl)anthranilate. N-(5-Phospho-D-ribosyl)anthranilate + Diphosphate <=> Anthranilate + 5-Phospho-alpha-D-ribose 1-diphosphate (R01073, EC 2.4.2.18). Catalysed by anthranilate phosphoribosyltransferase: trpD (APA386B_2741).
Step 3: N-(5-Phospho-D-ribosyl)anthranilate <=> 1-(2-Carboxyphenylamino)-1-deoxy-D-ribulose 5-phosphate (R03509, EC 5.3.1.24). Catalysed by phosphoribosylanthranilate isomerase: trpF (APA386B_1031).
Step 4: 1-(2-Carboxyphenylamino)-1-deoxy-D-ribulose 5-phosphate <=> Indoleglycerol phosphate. 1-(2-Carboxyphenylamino)-1-deoxy-D-ribulose 5-phosphate <=> Indoleglycerol phosphate + CO2 + H2O (R03508, EC 4.1.1.48). Catalysed by indole-3-glycerol phosphate synthase: trpC (APA386B_2740).
Step 5: Indoleglycerol phosphate <=> L-Tryptophan. L-Serine + Indoleglycerol phosphate <=> L-Tryptophan + D-Glyceraldehyde 3-phosphate + H2O (R02722, EC 4.2.1.20). Catalysed by tryptophan synthase alpha chain: trpA (APA386B_1797); tryptophan synthase beta chain: trpB (APA386B_1796).

Reaction sequence 16
Step 1: Uracil <=> 5,6-Dihydrouracil. 5,6-Dihydrouracil + NAD+ <=> Uracil + NADH + H+ (R00977, EC 1.3.1.1). Catalysed by dihydropyrimidine dehydrogenase (NAD+) subunit PreT: gltD (APA386B_1025); dihydropyrimidine dehydrogenase (NAD+) subunit PreA: APA386B_1024.
Step 2: 5,6-Dihydrouracil <=> 3-Ureidopropionate. 5,6-Dihydrouracil + H2O <=> 3-Ureidopropionate (R02269, EC 3.5.2.2). Catalysed by dihydropyrimidinase: hydA (APA386B_1028).
Step 3: 3-Ureidopropionate <=> beta-Alanine. 3-Ureidopropionate + H2O <=> beta-Alanine + CO2 + Ammonia (R00905, EC 3.5.1.6). Catalysed by beta-ureidopropionase / N-carbamoyl-L-amino-acid hydrolase: APA386B_1023.
Step 4: New starting compound: Thymine <=> (R)-5,6-Dihydrothymine. (R)-5,6-Dihydrothymine + NAD+ <=> Thymine + NADH + H+ (R11026, EC 1.3.1.1). Catalysed by dihydropyrimidine dehydrogenase (NAD+) subunit PreT: gltD; dihydropyrimidine dehydrogenase (NAD+) subunit PreA: APA386B_1024.
Step 5: (R)-5,6-Dihydrothymine <=> (R)-3-Ureidoisobutyrate. (R)-5,6-Dihydrothymine + H2O <=> (R)-3-Ureidoisobutyrate (R03055, EC 3.5.2.2). Catalysed by dihydropyrimidinase: hydA.
Step 6: (R)-3-Ureidoisobutyrate <=> (R)-3-Amino-2-methylpropanoate. (R)-3-Ureidoisobutyrate + H2O <=> (R)-3-Amino-2-methylpropanoate + CO2 + Ammonia (R04666, EC 3.5.1.6). Catalysed by beta-ureidopropionase / N-carbamoyl-L-amino-acid hydrolase: APA386B_1023.

Reaction sequence 17
Step 1: Glycerone phosphate <=> D-Glyceraldehyde 3-phosphate. D-Glyceraldehyde 3-phosphate <=> Glycerone phosphate (R01015, EC 5.3.1.1). Catalysed by triosephosphate isomerase (TIM): tpiA (APA386B_2746).
Step 2: D-Glyceraldehyde 3-phosphate <=> 3-Phospho-D-glyceroyl phosphate. D-Glyceraldehyde 3-phosphate + Orthophosphate + NAD+ <=> 3-Phospho-D-glyceroyl phosphate + NADH + H+ (R01061, EC 1.2.1.12). Catalysed by glyceraldehyde 3-phosphate dehydrogenase (phosphorylating): gapA (APA386B_1520).
Step 3: 3-Phospho-D-glyceroyl phosphate <=> 3-Phospho-D-glycerate. ATP + 3-Phospho-D-glycerate <=> ADP + 3-Phospho-D-glyceroyl phosphate (R01512, EC 2.7.2.3). Catalysed by phosphoglycerate kinase: pgk (APA386B_1519).
Step 4: 3-Phospho-D-glycerate <=> 2-Phospho-D-glycerate. 2-Phospho-D-glycerate <=> 3-Phospho-D-glycerate (R01518, EC 5.4.2.12). Catalysed by 2,3-bisphosphoglycerate-independent phosphoglycerate mutase: gpm (APA386B_2495).
Step 5: 2-Phospho-D-glycerate <=> Phosphoenolpyruvate. 2-Phospho-D-glycerate <=> Phosphoenolpyruvate + H2O (R00658, EC 4.2.1.11). Catalysed by enolase 1/2/3: eno (APA386B_2618).
Step 6: Phosphoenolpyruvate <=> Pyruvate. ATP + Pyruvate <=> ADP + Phosphoenolpyruvate (R00200, EC 2.7.1.40). Catalysed by pyruvate kinase: pykA (APA386B_2108).

Reaction sequence 18
Step 1: L-Aspartate <=> 4-Phospho-L-aspartate. Reaction R00480 (lysC), as in step 1 of reaction sequence 7.
Step 2: 4-Phospho-L-aspartate <=> L-Aspartate 4-semialdehyde. Reaction R02291 (asd), as in step 2 of reaction sequence 7.
Step 3: L-Aspartate 4-semialdehyde <=> L-Homoserine. L-Homoserine + NAD+ <=> L-Aspartate 4-semialdehyde + NADH + H+ (R01773, EC 1.1.1.3). Catalysed by homoserine dehydrogenase: hom (APA386B_992). Alternatively: L-Homoserine + NADP+ <=> L-Aspartate 4-semialdehyde + NADPH + H+ (R01775, EC 1.1.1.3). Catalysed by homoserine dehydrogenase: hom.
Step 4: L-Homoserine <=> O-Phospho-L-homoserine. ATP + L-Homoserine <=> ADP + O-Phospho-L-homoserine (R01771, EC 2.7.1.39). Catalysed by homoserine kinase type II: thrB (APA386B_887).
Step 5: O-Phospho-L-homoserine <=> L-Threonine. O-Phospho-L-homoserine + H2O <=> L-Threonine + Orthophosphate (R01466, EC 4.2.3.1). Catalysed by threonine synthase: thrC (APA386B_602).

Reaction sequence 19
Step 1: Nicotinate <=> 6-Hydroxynicotinate. Nicotinate + H2O + 2 Ferricytochrome <=> 6-Hydroxynicotinate + 2 Ferrocytochrome + 2 H+ (R09473, EC 1.17.2.1). Catalysed by nicotinate dehydrogenase subunit A: iorA (APA386B_1212); nicotinate dehydrogenase subunit B: APA386B_1211.
Step 2: 6-Hydroxynicotinate <=> 2,5-Dihydroxypyridine. 6-Hydroxynicotinate + NADH + Oxygen + H+ <=> 2,5-Dihydroxypyridine + NAD+ + CO2 + H2O (R08764, EC 1.14.13.114). Catalysed by 6-hydroxynicotinate 3-monooxygenase: nahG (APA386B_1213).
Step 3: 2,5-Dihydroxypyridine <=> N-Formylmaleamic acid. 2,5-Dihydroxypyridine + Oxygen <=> N-Formylmaleamic acid (R09125, EC 1.13.11.9). Catalysed by 2,5-dihydroxypyridine 5,6-dioxygenase: APA386B_1210.
Step 4: N-Formylmaleamic acid <=> Maleamate. N-Formylmaleamic acid + H2O <=> Maleamate + Formate (R09126, EC 3.5.1.106). Catalysed by N-formylmaleamate deformylase: APA386B_1208.
Step 5: Maleamate <=> Maleic acid. Maleic acid + Ammonia <=> Maleamate + H2O (R03540, EC 3.5.1.107). Catalysed by maleamate amidohydrolase: APA386B_1209.
Step 6: Maleic acid <=> Fumarate (R01087, EC 5.2.1.1). Catalysed by maleate isomerase: maiA (APA386B_1207).

Reaction sequence 20
Step 1: UDP <=> dUDP. Reaction R02018 (APA386B_1718, nrdA, nrdF), as in step 7 of reaction sequence 10.
Step 2: dUDP <=> dUTP. Reaction R02331 (ndk), as in step 8 of reaction sequence 10.
Step 3: dUTP <=> dUMP. dUTP + H2O <=> dUMP + Diphosphate (R02100, EC 3.6.1.23). Catalysed by dUTP diphosphatase: dut (APA386B_72).
Step 4: dUMP <=> dTMP. 5,10-Methylenetetrahydrofolate + dUMP + NADPH + H+ <=> Tetrahydrofolate + dTMP + NADP+ (R06613, EC 2.1.1.148). Catalysed by thymidylate synthase (FAD): thyX (APA386B_1303).
Step 5: dTMP <=> dTDP. ATP + dTMP <=> ADP + dTDP (R02094, EC 2.7.4.9). Catalysed by dTMP kinase: tmk (APA386B_2665).
Step 6: dTDP <=> dTTP. ATP + dTDP <=> ADP + dTTP (R02093, EC 2.7.4.6). Catalysed by nucleoside-diphosphate kinase: ndk.

Reaction sequence 21
Step 1: L-Glutamate <=> N-Acetyl-L-glutamate. Acetyl-CoA + L-Glutamate <=> CoA + N-Acetyl-L-glutamate (R00259, EC 2.3.1.1). Catalysed by glutamate N-acetyltransferase / amino-acid N-acetyltransferase: argJ (APA386B_1437).
Step 2: N-Acetyl-L-glutamate <=> N-Acetyl-L-glutamate 5-phosphate. ATP + N-Acetyl-L-glutamate <=> ADP + N-Acetyl-L-glutamate 5-phosphate (R02649, EC 2.7.2.8). Catalysed by acetylglutamate kinase: argB (APA386B_2170).
Step 3: N-Acetyl-L-glutamate 5-phosphate <=> N-Acetyl-L-glutamate 5-semialdehyde. N-Acetyl-L-glutamate 5-semialdehyde + Orthophosphate + NADP+ <=> N-Acetyl-L-glutamate 5-phosphate + NADPH + H+ (R03443, EC 1.2.1.38). Catalysed by N-acetyl-gamma-glutamyl-phosphate reductase: argC (APA386B_1816).
Step 4: N-Acetyl-L-glutamate 5-semialdehyde <=> N-Acetylornithine. N-Acetylornithine + 2-Oxoglutarate <=> N-Acetyl-L-glutamate 5-semialdehyde + L-Glutamate (R02283, EC 2.6.1.11). Catalysed by acetylornithine/N-succinyldiaminopimelate aminotransferase: argD.
Step 5: N-Acetylornithine <=> L-Ornithine. N-Acetylornithine + L-Glutamate <=> L-Ornithine + N-Acetyl-L-glutamate (R02282, EC 2.3.1.35). Catalysed by glutamate N-acetyltransferase / amino-acid N-acetyltransferase: argJ.

Reaction sequence 22
Step 1: IMP <=> Xanthosine 5'-phosphate. IMP + NAD+ + H2O <=> Xanthosine 5'-phosphate + NADH + H+ (R01130, EC 1.1.1.205). Catalysed by IMP dehydrogenase: guaB (APA386B_436).
Step 2: Xanthosine 5'-phosphate <=> GMP. ATP + Xanthosine 5'-phosphate + Ammonia <=> AMP + Diphosphate + GMP (R01230, EC 6.3.5.2). Catalysed by GMP synthase (glutamine-hydrolysing): guaA (APA386B_1130). Alternatively: ATP + Xanthosine 5'-phosphate + L-Glutamine + H2O <=> AMP + Diphosphate + GMP + L-Glutamate (R01231, EC 6.3.5.2). Catalysed by GMP synthase (glutamine-hydrolysing): guaA.
Step 3: GMP <=> GDP. ATP + GMP <=> ADP + GDP (R00332, EC 2.7.4.8). Catalysed by guanylate kinase: gmk (APA386B_2192).
Step 4: GDP <=> GTP. ATP + GDP <=> ADP + GTP (R00330, EC 2.7.4.6). Catalysed by nucleoside-diphosphate kinase: ndk.

Reaction sequence 23
Step 1: UMP <=> UDP. ATP + UMP <=> ADP + UDP (R00158, EC 2.7.4.22). Catalysed by uridylate kinase: pyrH (APA386B_2151).
Step 2: UDP <=> UTP. ATP + UDP <=> ADP + UTP (R00156, EC 2.7.4.6). Catalysed by nucleoside-diphosphate kinase: ndk.
Step 3: UTP <=> CTP. ATP + UTP + Ammonia <=> ADP + Orthophosphate + CTP (R00571, EC 6.3.4.2). Catalysed by CTP synthase: pyrG (APA386B_2748). Alternatively: ATP + UTP + L-Glutamine + H2O <=> ADP + Orthophosphate + CTP + L-Glutamate (R00573, EC 6.3.4.2). Catalysed by CTP synthase: pyrG.
Step 4: CTP <=> CDP. ATP + CDP <=> ADP + CTP (R00570, EC 2.7.4.6). Catalysed by nucleoside-diphosphate kinase: ndk.

Reaction sequence 24
Step 1: Pantothenate <=> D-4'-Phosphopantothenate. ATP + Pantothenate <=> ADP + D-4'-Phosphopantothenate (R03018, EC 2.7.1.33). Catalysed by type III pantothenate kinase: baf (APA386B_554).
Step 2: D-4'-Phosphopantothenate <=> (R)-4'-Phosphopantothenoyl-L-cysteine. CTP + D-4'-Phosphopantothenate + L-Cysteine <=> CMP + Diphosphate + (R)-4'-Phosphopantothenoyl-L-cysteine (R04231, EC 6.3.2.5). Catalysed by phosphopantothenoylcysteine decarboxylase / phosphopantothenate---cysteine ligase: dfp (APA386B_71).
Step 3: (R)-4'-Phosphopantothenoyl-L-cysteine <=> Pantetheine 4'-phosphate. (R)-4'-Phosphopantothenoyl-L-cysteine <=> Pantetheine 4'-phosphate + CO2 (R03269, EC 4.1.1.36). Catalysed by phosphopantothenoylcysteine decarboxylase / phosphopantothenate---cysteine ligase: dfp.
Step 4: Pantetheine 4'-phosphate <=> Dephospho-CoA. ATP + Pantetheine 4'-phosphate <=> Diphosphate + Dephospho-CoA (R03035, EC 2.7.7.3). Catalysed by pantetheine-phosphate adenylyltransferase: coaD (APA386B_1233).
Step 5: Dephospho-CoA <=> CoA. ATP + Dephospho-CoA <=> ADP + CoA (R00130, EC 2.7.1.24). Catalysed by dephospho-CoA kinase: coaE (APA386B_2373).

Reaction sequence 25
Step 1: Pimeloyl-[acyl-carrier protein] <=> 8-Amino-7-oxononanoate. Pimeloyl-[acyl-carrier protein] + L-Alanine <=> 8-Amino-7-oxononanoate + Acyl-carrier protein + CO2 (R10124, EC 2.3.1.47). Catalysed by 8-amino-7-oxononanoate synthase: bioF (APA386B_2611), bioF (APA386B_536).
Step 2: New starting compound: Pimeloyl-CoA <=> 8-Amino-7-oxononanoate. Pimeloyl-CoA + L-Alanine <=> 8-Amino-7-oxononanoate + CoA + CO2 (R03210, EC 2.3.1.47). Catalysed by 8-amino-7-oxononanoate synthase: bioF.
Step 3: 8-Amino-7-oxononanoate <=> 7,8-Diaminononanoate. S-Adenosyl-L-methionine + 8-Amino-7-oxononanoate <=> S-Adenosyl-4-methylthio-2-oxobutanoate + 7,8-Diaminononanoate (R03231, EC 2.6.1.62). Catalysed by adenosylmethionine---8-amino-7-oxononanoate aminotransferase: bioA (APA386B_2610).
Step 4: 7,8-Diaminononanoate <=> Dethiobiotin. ATP + 7,8-Diaminononanoate + CO2 <=> ADP + Orthophosphate + Dethiobiotin (R03182, EC 6.3.3.3). Catalysed by dethiobiotin synthetase: APA386B_2613.
Step 5: Dethiobiotin <=> Biotin. Dethiobiotin + Sulfur donor + 2 S-Adenosyl-L-methionine + 2 e- + 2 H+ <=> Biotin + 2 L-Methionine + 2 5'-Deoxyadenosine (R01078, EC 2.8.1.6). Catalysed by biotin synthase: bioB (APA386B_2679).

Reaction sequence 26
Step 1: GTP <=> (8S)-3',8-Cyclo-7,8-dihydroguanosine 5'-triphosphate. GTP + S-Adenosyl-L-methionine + Reduced acceptor <=> (8S)-3',8-Cyclo-7,8-dihydroguanosine 5'-triphosphate + 5'-Deoxyadenosine + L-Methionine + Acceptor (R09394, EC 4.1.99.22). Catalysed by GTP 3',8-cyclase: moaA (APA386B_2641).
Step 2: (8S)-3',8-Cyclo-7,8-dihydroguanosine 5'-triphosphate <=> Precursor Z. (8S)-3',8-Cyclo-7,8-dihydroguanosine 5'-triphosphate + H2O <=> Precursor Z + Diphosphate (R11372, EC 4.6.1.17). Catalysed by cyclic pyranopterin monophosphate synthase: moaC (APA386B_2739).
Step 3: Precursor Z <=> Molybdopterin. Precursor Z + 2 Thiocarboxy-[sulfur-carrier protein] <=> Molybdopterin + 2 Sulfur-carrier protein (R09395, EC 2.8.1.12). Catalysed by molybdopterin synthase catalytic subunit: moaE (APA386B_2609).
Step 4: Molybdopterin <=> Adenylated molybdopterin. ATP + Molybdopterin <=> Diphosphate + Adenylated molybdopterin (R09726, EC 2.7.7.75). Catalysed by molybdopterin adenylyltransferase: moaB (APA386B_757).
Step 5: Adenylated molybdopterin <=> Molybdoenzyme molybdenum cofactor. Adenylated molybdopterin + Molybdate <=> Molybdoenzyme molybdenum cofactor + AMP + H2O (R09735, EC 2.10.1.1). Catalysed by molybdopterin molybdotransferase: moeA (APA386B_2615), moeA (APA386B_348).

Reaction sequence 27
Step 1: IMP <=> N6-(1,2-Dicarboxyethyl)-AMP. GTP + IMP + L-Aspartate <=> GDP + Orthophosphate + N6-(1,2-Dicarboxyethyl)-AMP (R01135, EC 6.3.4.4). Catalysed by adenylosuccinate synthase: purA (APA386B_1801).
Step 2: N6-(1,2-Dicarboxyethyl)-AMP <=> AMP. N6-(1,2-Dicarboxyethyl)-AMP <=> Fumarate + AMP (R01083, EC 4.3.2.2). Catalysed by adenylosuccinate lyase: purB.
Step 3: AMP <=> ADP. ATP + AMP <=> 2 ADP (R00127, EC 2.7.4.3). Catalysed by adenylate kinase: adk (APA386B_2462).
Step 4: ADP <=> ATP. ATP + NDP <=> ADP + Nucleoside triphosphate (R00331, EC 2.7.4.6). Catalysed by nucleoside-diphosphate kinase: ndk.

Reaction sequence 28
Step 1: Glycine + Lipoylprotein <=> [Protein]-S8-aminomethyldihydrolipoyllysine + CO2 (R03425, EC 1.4.4.2). Catalysed by glycine cleavage system P protein (glycine dehydrogenase): gcvP (APA386B_1224).
Step 2: [Protein]-S8-aminomethyldihydrolipoyllysine + Tetrahydrofolate <=> Dihydrolipoylprotein + 5,10-Methylenetetrahydrofolate + Ammonia (R04125, EC 2.1.2.10). Catalysed by glycine cleavage system T protein (aminomethyltransferase): gcvT (APA386B_1226).
Step 3: Dihydrolipoylprotein <=> Lipoylprotein. Dihydrolipoylprotein + NAD+ <=> Lipoylprotein + NADH + H+ (R03815, EC 1.8.1.4). Catalysed by dihydrolipoyl dehydrogenase: sucC, lpdA.
Step 4: From the substrate of step 2: Glycine + Tetrahydrofolate <=> Ammonia + 5,10-Methylenetetrahydrofolate. Glycine + Tetrahydrofolate + NAD+ <=> 5,10-Methylenetetrahydrofolate + Ammonia + CO2 + NADH + H+ (R01221, EC 1.4.1.27). Catalysed by glycine cleavage system P protein (glycine dehydrogenase): gcvP; dihydrolipoyl dehydrogenase: sucC, lpdA; glycine cleavage system T protein (aminomethyltransferase): gcvT; glycine cleavage system H protein: gcvH (APA386B_1225).

Reaction sequence 29
Step 1: 3-Methyl-2-oxobutanoic acid + Acetyl-CoA <=> alpha-Isopropylmalate. alpha-Isopropylmalate + CoA <=> Acetyl-CoA + 3-Methyl-2-oxobutanoic acid + H2O (R01213, EC 2.3.3.13). Catalysed by 2-isopropylmalate synthase: leuA (APA386B_1564).
Step 2: alpha-Isopropylmalate => (2R,3S)-3-Isopropylmalate. alpha-Isopropylmalate <=> 2-Isopropylmaleate + H2O (R03968, EC 4.2.1.33). Catalysed by 3-isopropylmalate/(R)-2-methylmalate dehydratase large subunit: leuC (APA386B_641); 3-isopropylmalate/(R)-2-methylmalate dehydratase small subunit: leuD (APA386B_640). Then: (2R,3S)-3-Isopropylmalate <=> 2-Isopropylmaleate + H2O (R04001, EC 4.2.1.33). Catalysed by 3-isopropylmalate/(R)-2-methylmalate dehydratase large subunit: leuC; 3-isopropylmalate/(R)-2-methylmalate dehydratase small subunit: leuD.
Step 3: (2R,3S)-3-Isopropylmalate <=> 4-Methyl-2-oxopentanoate. (2R,3S)-3-Isopropylmalate + NAD+ <=> (2S)-2-Isopropyl-3-oxosuccinate + NADH + H+ (R04426, EC 1.1.1.85). Catalysed by 3-isopropylmalate dehydrogenase: leuB (APA386B_639). Then: 4-Methyl-2-oxopentanoate + CO2 <=> (2S)-2-Isopropyl-3-oxosuccinate (R01652). Non-enzymatic.

Reaction sequence 30 (genes listed for only part of it)
Step 1: Acetyl-CoA <=> Malonyl-CoA. ATP + Acetyl-CoA + HCO3- <=> ADP + Orthophosphate + Malonyl-CoA (R00742, EC 6.4.1.2). Catalysed by acetyl-CoA carboxylase, biotin carboxylase subunit: accC (APA386B_1332), accC (APA386B_940); acetyl-CoA carboxylase carboxyl transferase subunit alpha: accA (APA386B_2295); acetyl-CoA carboxylase carboxyl transferase subunit beta: accD (APA386B_1414); acetyl-CoA carboxylase biotin carboxyl carrier protein: accB (APA386B_1331), accB (APA386B_939), APA386B_941.
Step 2: Malonyl-CoA <=> Malonyl-[acyl-carrier protein]. Malonyl-CoA + Acyl-carrier protein <=> CoA + Malonyl-[acyl-carrier protein] (R01626, EC 2.3.1.39). Catalysed by [acyl-carrier-protein] S-malonyltransferase: fabD (APA386B_2696).
Step 3: From the substrate of step 1: Acetyl-CoA <=> Acetyl-[acyl-carrier protein]. Reaction R01624. No gene is listed for this step.
Step 4: Acetyl-[acyl-carrier protein] + Malonyl-[acyl-carrier protein] <=> Acetoacetyl-[acp]. Reaction R04355 (fabF), as in step 1 of reaction sequence 1.
- Alternative to steps 3-4: Acetyl-CoA + Malonyl-[acyl-carrier protein] <=> Acetoacetyl-[acp]. Acetyl-CoA + Malonyl-[acyl-carrier protein] <=> Acetoacetyl-[acp] + CoA + CO2 (R10707, EC 2.3.1.180). Catalysed by 3-oxoacyl-[acyl-carrier-protein] synthase III: fabH (APA386B_628).

Reaction sequence 31
Step 1: Pyruvate + Thiamin diphosphate => 2-(alpha-Hydroxyethyl)thiamine diphosphate. Pyruvate + Thiamin diphosphate <=> 2-(alpha-Hydroxyethyl)thiamine diphosphate + CO2 (R00014, EC 1.2.4.1, 2.2.1.6, 4.1.1.1). Catalysed by pyruvate dehydrogenase E1 component subunit alpha: pdhA (APA386B_2738); pyruvate dehydrogenase E1 component subunit beta: pdhB (APA386B_2737); pyruvate decarboxylase: pdc (APA386B_1186); acetolactate synthase I/II/III large subunit: budB, ilvB; acetolactate synthase I/III small subunit: ilvH.
Step 2: 2-(alpha-Hydroxyethyl)thiamine diphosphate + Enzyme N6-(lipoyl)lysine <=> [Dihydrolipoyllysine-residue acetyltransferase] S-acetyldihydrolipoyllysine + Thiamin diphosphate (R03270, EC 1.2.4.1). Catalysed by pyruvate dehydrogenase E1 component subunit alpha: pdhA; pyruvate dehydrogenase E1 component subunit beta: pdhB.
Step 3: [Dihydrolipoyllysine-residue acetyltransferase] S-acetyldihydrolipoyllysine => Acetyl-CoA + Enzyme N6-(dihydrolipoyl)lysine. Acetyl-CoA + Enzyme N6-(dihydrolipoyl)lysine <=> CoA + [Dihydrolipoyllysine-residue acetyltransferase] S-acetyldihydrolipoyllysine (R02569, EC 2.3.1.12). Catalysed by pyruvate dehydrogenase E2 component (dihydrolipoyllysine-residue acetyltransferase): pdhC (APA386B_2085), pdhC (APA386B_2736).
- Alternative to steps 1-3: Pyruvate <=> Acetyl-CoA. Pyruvate + CoA + NAD+ <=> Acetyl-CoA + CO2 + NADH + H+ (R00209, EC 1.2.1.104). Catalysed by pyruvate dehydrogenase E1 component subunit alpha: pdhA; pyruvate dehydrogenase E1 component subunit beta: pdhB; dihydrolipoyl dehydrogenase: sucC, lpdA; pyruvate dehydrogenase E2 component (dihydrolipoyllysine-residue acetyltransferase): pdhC. Alternatively: 2 Reduced ferredoxin + Acetyl-CoA + CO2 + 2 H+ <=> 2 Oxidized ferredoxin + Pyruvate + CoA (R01196, EC 1.2.7.1). Catalysed by pyruvate-ferredoxin/flavodoxin oxidoreductase: nifJ (APA386B_338). Alternatively: Pyruvate + CoA + Oxidized flavodoxin <=> Acetyl-CoA + CO2 + Reduced flavodoxin (R10866, EC 1.2.8.1). Catalysed by pyruvate-ferredoxin/flavodoxin oxidoreductase: nifJ.
Step 4: Enzyme N6-(dihydrolipoyl)lysine <=> Enzyme N6-(lipoyl)lysine. Reaction R07618 (sucC, lpdA), as in step 6 of reaction sequence 2.

Reaction sequence 32
Step 1: D-Glucose 1-phosphate <=> dTDP-glucose. dTTP + D-Glucose 1-phosphate <=> Diphosphate + dTDP-glucose (R02328, EC 2.7.7.24). Catalysed by glucose-1-phosphate thymidylyltransferase: polB (APA386B_1395).
Step 2: dTDP-glucose <=> dTDP-4-oxo-6-deoxy-D-glucose. dTDP-glucose <=> dTDP-4-oxo-6-deoxy-D-glucose + H2O (R06513, EC 4.2.1.46). Catalysed by dTDP-glucose 4,6-dehydratase: polA (APA386B_1394).
Step 3: dTDP-4-oxo-6-deoxy-D-glucose <=> dTDP-4-dehydro-beta-L-rhamnose (R06514, EC 5.1.3.13). Catalysed by dTDP-4-dehydrorhamnose 3,5-epimerase: polC (APA386B_1396).
Step 4: dTDP-4-dehydro-beta-L-rhamnose <=> dTDP-L-rhamnose. dTDP-L-rhamnose + NADP+ <=> dTDP-4-dehydro-beta-L-rhamnose + NADPH + H+ (R02777, EC 1.1.1.133). Catalysed by dTDP-4-dehydrorhamnose reductase: polD (APA386B_1397).

Reaction sequence 33
Step 1: Octanoyl-[acp] <=> [Lipoyl-carrier protein E2]-N6-octanoyl-L-lysine. Octanoyl-[acp] + Lipoyl-carrier protein E2 <=> [Lipoyl-carrier protein E2]-N6-octanoyl-L-lysine + Acyl-carrier protein (R12427, EC 2.3.1.181). Catalysed by lipoyl(octanoyl) transferase: lipB (APA386B_2636).
Step 2: [Lipoyl-carrier protein E2]-N6-octanoyl-L-lysine <=> Enzyme N6-(dihydrolipoyl)lysine. [Lipoyl-carrier protein E2]-N6-octanoyl-L-lysine + [Fe-S] cluster scaffold protein carrying a [4Fe-4S]2+ cluster + 2 S-Adenosyl-L-methionine + 2 Reduced [2Fe-2S] ferredoxin + 8 H+ <=> Enzyme N6-(dihydrolipoyl)lysine + [Fe-S] cluster scaffold protein + 2 Hydrogen sulfide + 4 Fe2+ + 2 L-Methionine + 2 5'-Deoxyadenosine + 2 Oxidized [2Fe-2S] ferredoxin (R12423, EC 2.8.1.8). Catalysed by lipoyl synthase: lipA (APA386B_2734).
Step 3: From the substrate of step 1: Octanoyl-[acp] <=> [Glycine cleavage system H]-N6-octanoyl-L-lysine. Octanoyl-[acp] + Glycine cleavage system H <=> [Glycine cleavage system H]-N6-octanoyl-L-lysine + Acyl-carrier protein (R12428, EC 2.3.1.181). Catalysed by lipoyl(octanoyl) transferase: lipB.
Step 4: [Glycine cleavage system H]-N6-octanoyl-L-lysine <=> Dihydrolipoylprotein. [Glycine cleavage system H]-N6-octanoyl-L-lysine + [Fe-S] cluster scaffold protein carrying a [4Fe-4S]2+ cluster + 2 S-Adenosyl-L-methionine + 2 Reduced [2Fe-2S] ferredoxin + 8 H+ <=> Dihydrolipoylprotein + [Fe-S] cluster scaffold protein + 2 Hydrogen sulfide + 4 Fe2+ + 2 L-Methionine + 2 5'-Deoxyadenosine + 2 Oxidized [2Fe-2S] ferredoxin (R12424, EC 2.8.1.8). Catalysed by lipoyl synthase: lipA.

Reaction sequence 34
Step 1: 3-Phospho-D-glycerate <=> 3-Phosphonooxypyruvate. 3-Phospho-D-glycerate + NAD+ <=> 3-Phosphonooxypyruvate + NADH + H+ (R01513, EC 1.1.1.95). Catalysed by D-3-phosphoglycerate dehydrogenase / 2-oxoglutarate reductase: serA (APA386B_2712).
Step 2: 3-Phosphonooxypyruvate <=> O-Phospho-L-serine. O-Phospho-L-serine + 2-Oxoglutarate <=> 3-Phosphonooxypyruvate + L-Glutamate (R04173, EC 2.6.1.52). Catalysed by phosphoserine aminotransferase: serC (APA386B_1505).
Step 3: O-Phospho-L-serine <=> L-Serine. O-Phospho-L-serine + H2O <=> L-Serine + Orthophosphate (R00582, EC 3.1.3.3). Catalysed by phosphoserine phosphatase: serB (APA386B_838).

Reaction sequence 35
Step 1: L-Glutamate <=> L-Glutamyl 5-phosphate. ATP + L-Glutamate <=> ADP + L-Glutamyl 5-phosphate (R00239, EC 2.7.2.11). Catalysed by glutamate 5-kinase: proB (APA386B_789).
Step 2: L-Glutamyl 5-phosphate <=> L-Glutamate 5-semialdehyde. L-Glutamate 5-semialdehyde + Orthophosphate + NADP+ <=> L-Glutamyl 5-phosphate + NADPH + H+ (R03313, EC 1.2.1.41). Catalysed by glutamate-5-semialdehyde dehydrogenase: proA (APA386B_1857).
Step 3: L-Glutamate 5-semialdehyde <=> (S)-1-Pyrroline-5-carboxylate. L-Glutamate 5-semialdehyde <=> (S)-1-Pyrroline-5-carboxylate + H2O (R03314). Non-enzymatic.
Step 4: (S)-1-Pyrroline-5-carboxylate <=> L-Proline. L-Proline + NADP+ <=> (S)-1-Pyrroline-5-carboxylate + NADPH + H+ (R01251, EC 1.5.1.2). Catalysed by pyrroline-5-carboxylate reductase: proC (APA386B_1448).

Reaction sequence 36
Step 1: Phosphatidylethanolamine <=> Phosphatidyl-N-methylethanolamine. S-Adenosyl-L-methionine + Phosphatidylethanolamine <=> S-Adenosyl-L-homocysteine + Phosphatidyl-N-methylethanolamine (R02056, EC 2.1.1.17). Catalysed by phosphatidylethanolamine/phosphatidyl-N-methylethanolamine N-methyltransferase: pmtA (APA386B_612).
Step 2: Phosphatidyl-N-methylethanolamine <=> Phosphatidyl-N-dimethylethanolamine. S-Adenosyl-L-methionine + Phosphatidyl-N-methylethanolamine <=> S-Adenosyl-L-homocysteine + Phosphatidyl-N-dimethylethanolamine (R03424, EC 2.1.1.71). Catalysed by phosphatidylethanolamine/phosphatidyl-N-methylethanolamine N-methyltransferase: pmtA.

Name of this pathway: Metabolic pathways - Acetobacter pasteurianus 386B
KEGG pathway apk01100
